One subsystem of Bacillus methanolicus MGA3 (MSB4MCF/Microbial-Cell-Factories), a genome-scale metabolic model of Bacillus methanolicus MGA3: 4 reactions and 3 genes.
The model file names no subsystems; reactions are grouped by the subsystem or pathway that their identifiers have in BiGG, VMH, KEGG or MetaCyc, so a group may be only a fragment of its pathway.

reaction | equation | compartment | EC | gene rule | PMID
CTP synthase  NH3 | ATP + Ammonium + UTP -> ADP + CTP + 2 H+ + Phosphate | cytosol | 6.3.4.2 | NEED_CURATION | -
Adenylate kinase (Inorganic triphosphate) | AMP + Inorganic triphosphate <-> ADP + Diphosphate | cytosol | 2.7.4.3 | BMMGA3_RS00805 | -
CMP deaminase | CMP + H2O + H+ -> Ammonium + UMP | cytosol | 3.5.4.12 | NEED_CURATION | -
5-Methylcytosine aminohydrolase | 5-Methylcytosine + H2O + H+ <-> Ammonium + Thymine | cytosol | 3.5.4.1 | BMMGA3_RS00120 | -

Subsystem: Nucleotide Metabolism